C5-branched dibasic acid metabolism in Saccharomyces cerevisiae S288C
Subsystem of Model Exported from COBRA Toolbox (hongzhonglu/yeast_GEM_multi_omics_analysis), a genome-scale metabolic model of Saccharomyces cerevisiae S288C. It holds 3 reactions and 1 gene.

1. spontaneous cis-aconitate(3-) to trans-aconitate
   cis-aconitate <-> trans-aconitate  (cytoplasm)

2. spontaneous cis-aconitate(3-) to trans-aconitate
   cis-aconitate <-> trans-aconitate  (cytoplasm)

3. 4-hydroxy-4-methyl-2-oxoglutarate pyruvate-lyase (pyruvate-forming)
   4-hydroxy-4-methyl-2-oxoglutarate <-> 2 pyruvate  (cytoplasm)
   Genes: YER010C
   Note: added after new annotation (PR #142)